One subsystem of Model Exported from COBRA Toolbox (emilpaulitz/PCM), a genome-scale metabolic model of an organism or community that the file does not name: 3 reactions and 1 gene.

- alpha-Ketoglutarate, 2-Oxoglutarate + L-Leucine ⇌ Glutamate + 4-Methyl-2-oxopentanoate in the chloroplast. L-Leucine:2-oxoglutarate aminotransferase (EC 2.6.1.42), encoded by ATSus_1_3G45640.
- alpha-Ketoglutarate, 2-Oxoglutarate + L-Valine ⇌ Glutamate + 3-Methyl-2-oxobutanoate in the chloroplast. L-Valine:2-oxoglutarate aminotransferase (EC 2.6.1.42), encoded by ATSus_1_3G45640.
- alpha-Ketoglutarate, 2-Oxoglutarate + H+, proton + L-Isoleucine ⇌ Glutamate + (S)-3-Methyl-2-oxopentanoic acid in the chloroplast. L-Isoleucine:2-oxoglutarate aminotransferase (EC 2.6.1.42), encoded by ATSus_1_3G45640.

Subsystem: Valine, leucine and isoleucine degradation